Lactobacillus plantarum 2165 (Tjmoutinho/Lactobacillus): Anthocyanin biosynthesis
Organism: Lactiplantibacillus plantarum 2165
6 reactions and 2 genes.
The model file names no subsystems; reactions are grouped by the subsystem or pathway that their identifiers have in BiGG, VMH, KEGG or MetaCyc, so a group may be only a fragment of its pathway.

1. hydroxycinnamoyl-CoA:anthocyanidin 3,5-diglucoside 5-O-glucoside-6'''-O-hydroxycinnamoyltransferase (rxn07670_c), EC 2.3.1.153
   4-Coumaroyl-CoA + Pelargonin <-> CoA + Pelargonidin 3-O-beta-D-glucoside 5-O-(6-coumaroyl-beta-D-glucoside)  (cytosol)
   Genes: 1385855_._3_._peg_._1947 or 1385855_._3_._peg_._1948

2. hydroxycinnamoyl-CoA:anthocyanidin 3,5-diglucoside 5-O-glucoside-6'''-O-hydroxycinnamoyltransferase (rxn07721_c), EC 2.3.1.153
   Caffeoyl-CoA + Cyanin <-> CoA + Cyanidin 3-glucoside 5-caffeoylglucoside  (cytosol)
   Genes: 1385855_._3_._peg_._1947 or 1385855_._3_._peg_._1948

3. hydroxycinnamoyl-CoA:anthocyanidin 3,5-diglucoside 5-O-glucoside-6'''-O-hydroxycinnamoyltransferase (rxn07734_c), EC 2.3.1.153
   Caffeoyl-CoA + Delphin <-> CoA + Delphinidin 3-glucoside 5-caffoyl-glucoside  (cytosol)
   Genes: 1385855_._3_._peg_._1947 or 1385855_._3_._peg_._1948

4. hydroxycinnamoyl-CoA:anthocyanidin 3,5-diglucoside 5-O-glucoside-6'''-O-hydroxycinnamoyltransferase (rxn07673_c), EC 2.3.1.153
   4-Coumaroyl-CoA + Delphin <-> CoA + Delphinidin 3-O-beta-D-glucoside 5-O-(6-coumaroyl-beta-D-glucoside)  (cytosol)
   Genes: 1385855_._3_._peg_._1947 or 1385855_._3_._peg_._1948

5. hydroxycinnamoyl-CoA:anthocyanidin 3,5-diglucoside 5-O-glucoside-6'''-O-hydroxycinnamoyltransferase (rxn07720_c), EC 2.3.1.153
   Caffeoyl-CoA + Pelargonin <-> CoA + Pelargonidin 3-glucoside 5-caffeoylglucoside  (cytosol)
   Genes: 1385855_._3_._peg_._1947 or 1385855_._3_._peg_._1948

6. hydroxycinnamoyl-CoA:anthocyanidin 3,5-diglucoside 5-O-glucoside-6'''-O-hydroxycinnamoyltransferase (rxn07672_c), EC 2.3.1.153
   4-Coumaroyl-CoA + Cyanin <-> CoA + Cyanidin 3-O-beta-D-glucoside 5-O-(6-coumaroyl-beta-D-glucoside)  (cytosol)
   Genes: 1385855_._3_._peg_._1947 or 1385855_._3_._peg_._1948